One subsystem of AGORA2 Streptococcus mutans TCI 239, a genome-scale metabolic model of Streptococcus mutans TCI 239, version 2.01: 14 reactions and 19 genes.

- Sedoheptulose + ATP ⇌ Sedoheptulose 1-phosphate + ADP + proton in the cytosol. ATP:Sedoheptulose 1-Phosphotransferase (EC 2.7.1.3), encoded by KAK_RS0105060.
- alpha-D-Ribose 1-phosphate ⇌ alpha-D-Ribose 5-phosphate in the cytosol. Phosphopentomutase (EC 5.4.2.-, 5.4.2.2, 5.4.2.7), encoded by I6L88_RS03340 or KAK_RS0105510.
- ATP + alpha-D-Ribose 5-phosphate ⇌ AMP + proton + 5-Phospho-alpha-D-ribose 1-diphosphate in the cytosol. Phosphoribosylpyrophosphate Synthetase (EC 2.7.6.1), encoded by KAK_RS0104705 or KAK_RS0100135.
- alpha-D-Ribose 5-phosphate ⇌ D-ribulose 5-phosphate(2-) in the cytosol. Ribose-5-Phosphate Isomerase (EC 5.3.1.6), encoded by KAK_RS0105515 or rpiA.
- D-ribulose 5-phosphate(2-) ⇌ D-xylulose 5-phosphate(2-) in the cytosol. Ribulose 5-Phosphate 3-Epimerase (EC 5.1.3.1), encoded by (KAK_RS0101490 or WP_002270334.1) or (WP_002263085.1 or KAK_RS0106490).
- alpha-D-Ribose 5-phosphate + D-xylulose 5-phosphate(2-) ⇌ Glyceraldehyde 3-phosphate + Sedoheptulose 7-phosphate in the cytosol. Transketolase (EC 2.2.1.1), encoded by WP_019313503.1 or KAK_RS0101185.
- 2-deoxy-D-ribose 5-phosphate(2-) ⇌ Acetaldehyde + Glyceraldehyde 3-phosphate in the cytosol. 2-Deoxy-D-ribose-5-phosphate acetaldehyde-lyase (EC 4.1.2.4), encoded by KAK_RS0105045.
- Glyceraldehyde 3-phosphate + Sedoheptulose 7-phosphate ⇌ D-Erythrose 4-phosphate + D-Fructose 6-phosphate in the cytosol. Transaldolase (EC 2.2.1.2), encoded by KAK_RS0102150 or (I6L88_RS07820 or WP_025992582.1).
- Sedoheptulose 1,7-bisphosphate ⇌ Dihydroxyacetone phosphate + D-Erythrose 4-phosphate in the cytosol. Sedoheptulose 1,7-bisphosphate D-glyceraldehyde-3-phosphate-lyase (EC 4.1.2.13), encoded by KAK_RS0100435.
- D-Erythrose 4-phosphate + D-xylulose 5-phosphate(2-) ⇌ D-Fructose 6-phosphate + Glyceraldehyde 3-phosphate in the cytosol. Transketolase (EC 2.2.1.1), encoded by KAK_RS0101185 or WP_019313503.1.
- ATP + Sedoheptulose 7-phosphate → ADP + proton + Sedoheptulose 1,7-bisphosphate in the cytosol. ATPSedoheptulose 7-phosphate 1-phosphotransferase (EC 2.7.1.11), encoded by KAK_RS0105335.
- Nicotinamide adenine dinucleotide + xylitol ⇌ proton + Nicotinamide adenine dinucleotide - reduced + D-xylulose in the cytosol. Xylitol Dehydrogenase (D-Xyulose-Forming) (EC 1.1.1.9), no gene assigned.
- ATP + D-xylulose → ADP + proton + D-xylulose 5-phosphate(2-) in the cytosol. Xylulokinase (EC 2.7.1.17), no gene assigned.
- 2-Deoxy-D-ribose 1-phosphate ⇌ 2-deoxy-D-ribose 5-phosphate(2-) in the cytosol. 2-Deoxy-D-Ribose 1-Phosphate 1, 5-Phosphomutase Ec:5.4.2.7, encoded by I6L88_RS03340 or KAK_RS0105510.

Subsystem: Pentose phosphate pathway